Gut microbiome atlas model msp_0135: D-Alanine metabolism
Organism: [Clostridium] clostridioforme 2 (metagenomic species pangenome msp_0135)
3 reactions.
The model file names no subsystems; reactions are grouped by the subsystem or pathway that their identifiers have in BiGG, VMH, KEGG or MetaCyc, so a group may be only a fragment of its pathway.

reaction | equation | compartment | EC | gene rule | PMID
L-Alanine racemase | L-Alanine <=> D-Alanine | cytosol | 5.1.1.1 | - | -
D-Alanine:2-oxoglutarate aminotransferase | 2-Oxoglutarate + D-Alanine <=> Pyruvate + D-Glutamate | cytosol | 2.6.1.21 | - | -
D-AlanineD-Alanine ligase (ADP-forming) | ATP + 2 D-Alanine => ADP + Phosphate + H+ + Ala-Ala | cytosol | 6.3.2.4 | - | -